A KEGG organism pathway
Organism: Psychrobacter sp. AntiMn-1 (Prokaryotes > Bacteria > other Gammaproteobacteria > Psychrobacter)
Derived from the reference map by orthology, which does not show that the pathway is active here.

[Reactions]
* 5-Carboxymethyl-2-hydroxymuconate <=> 5-Carboxy-2-oxohept-3-enedioate (R04379, EC 5.3.3.10). Catalysed by 5-carboxymethyl-2-hydroxymuconate isomerase: AOT82_1645.
* 2-Oxo-2,3-dihydrofuran-5-acetate => 3-Oxoadipate. 2-Oxo-2,3-dihydrofuran-5-acetate + H2O <=> 3-Oxoadipate (R02991, EC 3.1.1.24). Catalysed by 3-oxoadipate enol-lactonase: AOT82_864.
* 2-Carboxy-2,5-dihydro-5-oxofuran-2-acetate => 2-Oxo-2,3-dihydrofuran-5-acetate. 2-Carboxy-2,5-dihydro-5-oxofuran-2-acetate <=> 2-Oxo-2,3-dihydrofuran-5-acetate + CO2 (R03470, EC 4.1.1.44). Catalysed by 4-carboxymuconolactone decarboxylase: AOT82_868.
* 1-Hydroxymethylnaphthalene => 1-Naphthaldehyde. 1-Hydroxymethylnaphthalene + NAD+ <=> 1-Naphthaldehyde + NADH + H+ (R06917, EC 1.1.1.1). Catalysed by S-(hydroxymethyl)glutathione dehydrogenase / alcohol dehydrogenase: AOT82_1217; alcohol dehydrogenase, propanol-preferring: AOT82_1108.
* (2-Naphthyl)methanol => 2-Naphthaldehyde. (2-Naphthyl)methanol + NAD+ <=> 2-Naphthaldehyde + NADH + H+ (R06927, EC 1.1.1.1). Catalysed by S-(hydroxymethyl)glutathione dehydrogenase / alcohol dehydrogenase: AOT82_1217; alcohol dehydrogenase, propanol-preferring: AOT82_1108.

Name of this pathway: Degradation of aromatic compounds - Psychrobacter sp. AntiMn-1
KEGG pathway psya01220
Class: Pathway map
